Reactions with no subsystem in an organism or community that the file does not name (part 1 of 6)
Subsystem of universal_model_io (krotlkpt/D_glgC_FBA), a genome-scale metabolic model of an organism or community that the file does not name. It holds 1004 reactions.

reaction | equation | compartment | EC | gene rule | PMID
DSBGGT: DsbG:glutathione thiotransferase | Periplasmic disulfide isomerase/thiol-disulphide oxidase (oxidized) + 2 Reduced glutathione => Periplasmic disulfide isomerase/thiol-disulphide oxidase (reduced) + Oxidized glutathione | compartment p | - | - | -
SPODMpp: Superoxide dismutase | 2 H+ + 2 Superoxide anion => Hydrogen peroxide + O2 | compartment p | 1.15.1.1 | - | -
CERH124: Ceramide 1 hydroxylase  24C | Ceramide 1 Sphinganinen C240 C42H85NO3 + H+ + NADPH + O2 => Ceramide 2 Phytosphingosinen C240 C42H85NO4 + H2O + NADP+ | cytosol | - | - | -
CERH126: Ceramide 1 hydroxylase  26C | Ceramide 1 Sphinganinen C260 C44H89NO3 + H+ + NADPH + O2 => Ceramide 2 Phytosphingosinen C260 C44H89NO4 + H2O + NADP+ | cytosol | - | - | -
THIORDXp: Hydrogen peroxide reductase  thioredoxin   peroxisomal | Hydrogen peroxide + Reduced thioredoxin => 2 H2O + Oxidized thioredoxin | peroxisome | 1.11.1.15, 1.11.1.16 | - | -
4M2OPLOXRD: 4-Methyl-2-oxopentanoate:lipoamide oxidoreductase(decarboxylating and acceptor-2-methylpropanoylating) | 4-Methyl-2-oxopentanoate + H+ + Lipoamide C8H15NOS2 => S-(3-Methylbutanoyl)-dihydrolipoamide + CO2 | cytosol | 1.2.4.4 | - | -
ACOAD5: Acyl-CoA dehydrogenase (dodecanoyl-CoA) | Dodecanoyl-CoA (n-C12:0CoA) + NAD+ => Trans-Dodec-2-enoyl-CoA + H+ + NADH | cytosol | - | - | -
DAGK_SA: Diacylglycerol kinase | 0.02 1,2-Daicylglycerol (Saureus) + ATP C10H12N5O13P3 => ADP C10H12N5O10P2 + H+ + 0.02 Phosphatidate (Saureus) | cytosol | - | - | -
S3AdT: Streptomycin 3"-adenylyltransferase | Streptomycin + ATP C10H12N5O13P3 + H+ => 3"-Adenylylstreptomycin + Diphosphate | cytosol | - | - | -
AMID5: R311-RXN | Acrylamide + H2O => Acrylic acid + Ammonium | cytosol | 3.5.1.4 | - | -
DKDH: Rxn12147 | D-2,3-Diketo 4-deoxy-epi-inositol + H2O => 2d5kg c + H+ | cytosol | - | - | -
D5KGI: Rxn12146 | 2d5kg c => 2-Deoxy-5-keto-D-gluconic acid | cytosol | - | - | -
ITDLTAS: Isopentadecanoyl-lipoteichoic acid synthesis (n=24), linked, glucose substituted | Isopentadecanoyllipoteichoic acid (n=24) + 24 UDPglucose => Isopentadecanoyllipoteichoic acid (n=24) + 24 UDP C9H11N2O12P2 | cytosol | - | - | -
RNDR4c: Ribonucleoside-diphosphate reductase(UDP)(plasmoredoxin) | Plasmoredoxin,reduced + UDP C9H11N2O12P2 => DUDP C9H11N2O11P2 + H2O + Plasmoredoxin,oxidized | cytosol | - | - | -
PLRXR2: Plasmoredoxin reductase(Glutathione) | Plasmoredoxin,oxidized + Reduced thioredoxin => Plasmoredoxin,reduced + Oxidized thioredoxin | cytosol | - | - | -
GRXR2: Glutaredoxinreductase(plasmoredoxin) | Glutaredoxin (oxidized) + Plasmoredoxin,reduced => Glutaredoxin (reduced) + Plasmoredoxin,oxidized | cytosol | - | - | -
GRX: Hydrogenperoxidereductase(glutaredoxin) | Glutaredoxin (reduced) + Hydrogen peroxide => Glutaredoxin (oxidized) + 2 H2O | cytosol | - | - | -
GRXR: Glutaredoxin reductase | Glutaredoxin (oxidized) + 2 Reduced glutathione => Glutaredoxin (reduced) + Oxidized glutathione | cytosol | 1.8.4.2 | - | -
ADSELR2: Phosphoadenylyl selenate reductase  glutaredoxin | 3'-Phosphoadenylylselenate + Glutaredoxin (reduced) => Glutaredoxin (oxidized) + 2 H+ + Adenosine 3',5'-bisphosphate + Selenite | cytosol | - | - | -
TRDR4: Thioredoxin reductase(Glutathione) | Oxidized glutathione + Reduced thioredoxin => 2 Reduced glutathione + Oxidized thioredoxin | cytosol | - | - | -
GTHP_CAT: Glutathione peroxidase and catalase | 2 Reduced glutathione + 3 Hydrogen peroxide => Oxidized glutathione + 4 H2O + O2 | cytosol | - | - | -
PLRXR: Plasmoredoxin reductase(Glutathione) | Oxidized glutathione + Plasmoredoxin,reduced => 2 Reduced glutathione + Plasmoredoxin,oxidized | cytosol | - | - | -
r1377: S-(hydroxymethyl)glutathione synthase Methane metabolism EC:4.4.1.22 | Formaldehyde + Reduced glutathione => S-(hydroxymethyl)glutathione(1-) | cytosol | - | - | -
r1378: S-(hydroxymethyl)glutathione dehydrogenase Methane metabolism EC:1.1.1.284 | S-(hydroxymethyl)glutathione(1-) + NAD+ => S-Formylglutathione + H+ + NADH | cytosol | - | - | -
FTR: Ferredoxin thioredoxin reductase | 2 Reduced ferredoxin + 2 H+ + Oxidized thioredoxin => 2 Oxidized ferredoxin + Reduced thioredoxin | cytosol | 1.8.7.2 | - | -
DSBDR: DsbD reductase | Fused thiol:disulfide interchange protein (oxidized) + Reduced thioredoxin => Fused thiol:disulfide interchange protein (reduced) + Oxidized thioredoxin | cytosol | - | - | -
ASR2: Arsenate reductase (thioredoxin) | Arsenate + Reduced thioredoxin => Arsenite + H2O + Oxidized thioredoxin | cytosol | 1.20.4, 1.20.4.1, 1.20.4.4 | - | -
ADSELR: Phosphoadenylyl selenate reductase  thioredoxin | 3'-Phosphoadenylylselenate + Reduced thioredoxin => 2 H+ + Adenosine 3',5'-bisphosphate + Selenite + Oxidized thioredoxin | cytosol | - | - | -
PLRX: Hydrogen peroxide reductase(plasmoredoxin) | Hydrogen peroxide + Plasmoredoxin,reduced => 2 H2O + Plasmoredoxin,oxidized | cytosol | - | - | -
RNDR1c: Ribonucleoside-diphosphate reductase(ADP)(plasmoredoxin) | ADP C10H12N5O10P2 + Plasmoredoxin,reduced => DADP C10H12N5O9P2 + H2O + Plasmoredoxin,oxidized | cytosol | - | - | -
RNDR2c: Ribonucleoside-diphosphate reductase(GDP)(plasmoredoxin) | GDP C10H12N5O11P2 + Plasmoredoxin,reduced => DGDP C10H12N5O10P2 + H2O + Plasmoredoxin,oxidized | cytosol | - | - | -
RNDR3c: Ribonucleoside-diphosphate reductase(CDP)(plasmoredoxin) | CDP C9H12N3O11P2 + Plasmoredoxin,reduced => DCDP C9H12N3O10P2 + H2O + Plasmoredoxin,oxidized | cytosol | - | - | -
IPDLTAS: Anteisopentadecanoyl-lipoteichoic acid synthesis (n=24), linked, glucose substituted | Anteisoheptadecanoyllipoteichoic acid (n=24) + 24 UDPglucose => Anteisoheptadecanoyllipoteichoic acid (n=24) + 24 UDP C9H11N2O12P2 | cytosol | - | - | -
CytOxe: CytOxe | Ferrocytochrome C => E m + Ferricytochrome c | mitochondrion | - | - | -
SOProd | E m + O2 => Superoxide anion | mitochondrion | - | - | -
H2CO3Dm: Carboxylic acid dissociation | CO2 + H2O => Carbonic acid | mitochondrion | - | - | -
PPAer: Inorganic diphosphatase, endoplasmic reticulum | H2O + Diphosphate => H+ + 2 Phosphate | endoplasmic reticulum | 3.6.1.1 | - | -
PPAn: Inorganic diphosphatase, nuclear | H2O + Diphosphate => H+ + 2 Phosphate | nucleus | 3.6.1.1 | - | -
PRDXl: Peroxidase (multiple substrates) | Hydrogen peroxide + Methanol => Formaldehyde + 2 H2O | compartment l | 1.11.1.21, 1.11.1.6, 1.11.1.7 | - | -
TRDR3: Thioredoxin (ubiquinone 10) reductase (NADH) | H+ + NADH + Ubiquinone-10 => NAD+ + Ubiquinol-10 | cytosol | - | - | -
ATRZCH | Atrazine + H2O => Chloride + H+ + Hydroxyatrazine | cytosol | 3.8.1.8 | - | -
RE2513C: RE2513 | Chloride + Hydrogen peroxide + H+ => Hypochlorous acid + H2O | cytosol | 1.11.2.2 | - | -
RE2514C: RE2514 | Hypochlorous acid + H+ + Nitrite => Nitryl chloride + H2O | cytosol | - | - | -
DHXAN: DHLBXANAU-RXN | Chloride + Glycolate C2H3O3 + H+ => Chloroacetate + H2O | cytosol | - | - | -
F4H2O | 2 Coenzyme ferredoxin 420-2 (reduced) + O2 => 2 Coenzyme ferredoxin 420-2 (oxidized) + 2 H2O | cytosol | - | - | -
NOX: NADH oxidase | H+ + NADH + O2 => Hydrogen peroxide + NAD+ | cytosol | 1.6.3.1, 1.6.3.3 | - | -
ALCD4y: Alcohol dehydrogenase (butanol) NADP depnedent | Butanol + NADP+ => Butanal C4H8O + H+ + NADPH | cytosol | 1.1.1, 1.1.1.-, 1.1.1.1 | - | -
FACOAE181_cho: FACOAE181 | H2O + Octadecenoyl-CoA (n-C18:1CoA) => CoA + H+ + Octadecenoate (n-C18:1) | mitochondrion | - | - | -
RE0702C: RE0702 | Hydrogen peroxide + H+ + Thiocyanate => Hypothiocyanite + H2O | cytosol | - | - | -
RE0702L: RE0702 | Hydrogen peroxide + H+ + Thiocyanate => Hypothiocyanite + H2O | compartment l | - | - | -
RE0936E: RE0936 | Beta-casomorphin + H2O => Beta-casomorphin (1-6) + L-Isoleucine | extracellular space | - | - | -
RE0937C: RE0937 | Neocasomorphin + H2O => Neocasomorphin (1-5) + L-Isoleucine | cytosol | - | - | -
igg_hc_1: Igg hc | 18 L-Alanine [cytosol] + 15 L-Arginine [cytosol] + 18 L-Asparagine [cytosol] + 18 L-Aspartate [cytosol] + 452 ATP C10H12N5O13P3 [cytosol] + 11 L-Cysteine [cytosol] + 16 L-Glutamine [cytosol] + 24 L-Glutamate [cytosol] + 32 Glycine [cytosol] + 900 GTP C10H12N5O14P3 [cytosol] + 901 H2O [cytosol] + 7 L-Histidine [cytosol] + 8 L-Isoleucine [cytosol] + 38 L-Leucine [cytosol] + 28 L-Lysine [cytosol] + 6 L-Methionine [cytosol] + 19 L-Phenylalanine [cytosol] + 34 L-Proline [cytosol] + 58 L-Serine [cytosol] + 34 L-Threonine [cytosol] + 9 L-Tryptophan [cytosol] + 21 L-Tyrosine [cytosol] + 48 L-Valine [cytosol] => ADP C10H12N5O10P2 [cytosol] + 451 AMP C10H12N5O7P [cytosol] + 900 GDP C10H12N5O11P2 [cytosol] + 901 H+ [cytosol] + Igg hc [endoplasmic reticulum] + 901 Phosphate [cytosol] + 451 Diphosphate [cytosol] | several | - | - | -
ILETRS_1: Isoleucyl tRNA synthetase | ATP C10H12N5O13P3 + L-Isoleucine + TRNA(Ile) => AMP C10H12N5O7P + H+ + L-Isoleucyl-tRNA(Ile) + Diphosphate | cytosol | - | - | -
PROTS_LLA_v2: Protein synthesis LLA for lactis v2 | 0.087 L-Alanyl-tRNA(Ala) + 0.042 L-Arginyl-tRNA(Arg) + 0.047 L-Asparaginyl-tRNA(Asn) + 0.047 L-Aspartyl-tRNA(Asp) + 0.306 ATP C10H12N5O13P3 + 0.049 L-Cysteinyl-tRNA(Cys) + 0.055 L-Glutaminyl-tRNA(Gln) + 0.055 L-Glutamyl-tRNA(Glu) + 0.01 Glycyl-tRNA(Gly) + 2 GTP C10H12N5O14P3 + 2.306 H2O + 0.018 L-Histidyl-tRNA(His) + 0.058 L-Isoleucyl-tRNA(Ile) + 0.088 L-Leucyl-tRNA(Leu) + 0.056 L-Lysine-tRNA (Lys) + 0.02 L-Methionyl-tRNA (Met) + 0.04 L-Phenylalanyl-tRNA(Phe) + 0.043 L-Prolyl-tRNA(Pro) + 0.059 L-Seryl-tRNA(Ser) + 0.066 L-Threonyl-tRNA(Thr) + 0.008 L-Tryptophanyl-tRNA(Trp) + 0.03 L-Tyrosyl-tRNA(Tyr) + 0.073 L-Valyl-tRNA(Val) => 0.001 Protein for biomass Lactis specific v1 + 0.306 ADP C10H12N5O10P2 + 2 GDP C10H12N5O11P2 + 2.306 H+ + 2.306 Phosphate + 0.087 TRNA(Ala) + 0.042 TRNA(Arg) + 0.047 TRNA Asn C10H17O10PR2 + 0.047 TRNA(Asp) + 0.049 TRNA(Cys) + 0.055 TRNA(Gln) + 0.055 TRNA (Glu) + 0.01 TRNA(Gly) + 0.018 TRNA(His) + 0.058 TRNA(Ile) + 0.088 TRNA(Leu) + 0.056 TRNA(Lys) + 0.02 TRNA(Met) + 0.04 TRNA(Phe) + 0.043 TRNA(Pro) + 0.059 TRNA(Ser) + 0.066 TRNA(Thr) + 0.008 TRNA(Trp) + 0.03 TRNA(Tyr) + 0.073 TRNA(Val) | cytosol | - | - | -
ALATRS_1: Alanyl tRNA synthetase | L-Alanine + ATP C10H12N5O13P3 + TRNA(Ala) => L-Alanyl-tRNA(Ala) + AMP C10H12N5O7P + H+ + Diphosphate | cytosol | - | - | -
PROTS_LLA: Protein synthesis LLA for lactis v1 | 0.086 L-Alanyl-tRNA(Ala) + 0.041 L-Arginyl-tRNA(Arg) + 0.059 L-Asparaginyl-tRNA(Asn) + 0.031 L-Aspartyl-tRNA(Asp) + 0.306 ATP C10H12N5O13P3 + 0.034 L-Cysteinyl-tRNA(Cys) + 0.064 L-Glutaminyl-tRNA(Gln) + 0.036 L-Glutamyl-tRNA(Glu) + 0.092 Glycyl-tRNA(Gly) + 2 GTP C10H12N5O14P3 + 2.306 H2O + 0.015 L-Histidyl-tRNA(His) + 0.061 L-Isoleucyl-tRNA(Ile) + 0.087 L-Leucyl-tRNA(Leu) + 0.072 L-Lysine-tRNA (Lys) + 0.025 L-Methionyl-tRNA (Met) + 0.038 L-Phenylalanyl-tRNA(Phe) + 0.035 L-Prolyl-tRNA(Pro) + 0.051 L-Seryl-tRNA(Ser) + 0.056 L-Threonyl-tRNA(Thr) + 0.017 L-Tryptophanyl-tRNA(Trp) + 0.027 L-Tyrosyl-tRNA(Tyr) + 0.072 L-Valyl-tRNA(Val) => 0.001 Protein for biomass Lactis specific v1 + 0.306 ADP C10H12N5O10P2 + 2 GDP C10H12N5O11P2 + 2.306 H+ + 2.306 Phosphate + 0.086 TRNA(Ala) + 0.041 TRNA(Arg) + 0.059 TRNA Asn C10H17O10PR2 + 0.031 TRNA(Asp) + 0.034 TRNA(Cys) + 0.064 TRNA(Gln) + 0.036 TRNA (Glu) + 0.092 TRNA(Gly) + 0.015 TRNA(His) + 0.061 TRNA(Ile) + 0.087 TRNA(Leu) + 0.072 TRNA(Lys) + 0.025 TRNA(Met) + 0.038 TRNA(Phe) + 0.035 TRNA(Pro) + 0.051 TRNA(Ser) + 0.056 TRNA(Thr) + 0.017 TRNA(Trp) + 0.027 TRNA(Tyr) + 0.072 TRNA(Val) | cytosol | - | - | -
CYSTRS_1: Cysteinyl tRNA synthetase | ATP C10H12N5O13P3 + L-Cysteine + TRNA(Cys) => AMP C10H12N5O7P + L-Cysteinyl-tRNA(Cys) + H+ + Diphosphate | cytosol | - | - | -
PROTS_LLA_v3: Protein synthesis LLA for lactis v3 | 0.087 L-Alanyl-tRNA(Ala) + 0.042 L-Arginyl-tRNA(Arg) + 0.047 L-Asparaginyl-tRNA(Asn) + 0.047 L-Aspartyl-tRNA(Asp) + 0.306 ATP C10H12N5O13P3 + 0.049 L-Cysteinyl-tRNA(Cys) + 0.055 L-Glutaminyl-tRNA(Gln) + 0.055 L-Glutamyl-tRNA(Glu) + 0.059 Glycyl-tRNA(Gly) + 2 GTP C10H12N5O14P3 + 2.307 H2O + 0.018 L-Histidyl-tRNA(His) + 0.058 L-Isoleucyl-tRNA(Ile) + 0.088 L-Leucyl-tRNA(Leu) + 0.056 L-Lysine-tRNA (Lys) + 0.02 L-Methionyl-tRNA (Met) + 0.04 L-Phenylalanyl-tRNA(Phe) + 0.043 L-Prolyl-tRNA(Pro) + 0.059 L-Seryl-tRNA(Ser) + 0.066 L-Threonyl-tRNA(Thr) + 0.008 L-Tryptophanyl-tRNA(Trp) + 0.03 L-Tyrosyl-tRNA(Tyr) + 0.073 L-Valyl-tRNA(Val) => 0.001 Protein for biomass lactis specific v3 + 0.306 ADP C10H12N5O10P2 + 2 GDP C10H12N5O11P2 + 2.306 H+ + 2.306 Phosphate + 0.087 TRNA(Ala) + 0.042 TRNA(Arg) + 0.047 TRNA Asn C10H17O10PR2 + 0.047 TRNA(Asp) + 0.049 TRNA(Cys) + 0.055 TRNA(Gln) + 0.055 TRNA (Glu) + 0.059 TRNA(Gly) + 0.018 TRNA(His) + 0.058 TRNA(Ile) + 0.088 TRNA(Leu) + 0.056 TRNA(Lys) + 0.02 TRNA(Met) + 0.04 TRNA(Phe) + 0.043 TRNA(Pro) + 0.059 TRNA(Ser) + 0.066 TRNA(Thr) + 0.008 TRNA(Trp) + 0.03 TRNA(Tyr) + 0.073 TRNA(Val) | cytosol | - | - | -
GLUTRS2: Glutamyl tRNAgln synthetase | ATP C10H12N5O13P3 + L-Glutamate + TRNA(Gln) => AMP C10H12N5O7P + Glutamine tRNA charged with glutamate + H+ + Diphosphate | cytosol | - | - | -
GLNTRS2: Glutaminyl tRNA synthetase | ATP C10H12N5O13P3 + Glutamine tRNA charged with glutamate + Ammonium => AMP C10H12N5O7P + L-Glutaminyl-tRNA(Gln) + H+ + Diphosphate | cytosol | - | - | -
PEPTIDEsyn: TRNA synthetase reactions | 0.748399 L-Alanyl-tRNA(Ala) + 0.130805 L-Arginyl-tRNA(Arg) + 0.272689 L-Asparaginyl-tRNA(Asn) + 0.374015 L-Aspartyl-tRNA(Asp) + 0.017197 L-Cysteinyl-tRNA(Cys) + 0.200228 L-Glutaminyl-tRNA(Gln) + 0.256058 L-Glutamyl-tRNA(Glu) + 1.49896 Glycyl-tRNA(Gly) + 0.067143 L-Histidyl-tRNA(His) + 0.087361 L-Isoleucyl-tRNA(Ile) + 0.206491 L-Leucyl-tRNA(Leu) + 0.311404 L-Lysine-tRNA (Lys) + 0.104726 L-Methionyl-tRNA (Met) + 0.13874 L-Phenylalanyl-tRNA(Phe) + 0.256971 L-Prolyl-tRNA(Pro) + 0.317225 L-Seryl-tRNA(Ser) + 0.349831 L-Threonyl-tRNA(Thr) + 0.087887 L-Tryptophanyl-tRNA(Trp) + 0.040246 L-Tyrosyl-tRNA(Tyr) + 0.284577 L-Valyl-tRNA(Val) => TRNA charged with amino acids for peptide synthesis + 0.748399 TRNA(Ala) + 0.130805 TRNA(Arg) + 0.272689 TRNA Asn C10H17O10PR2 + 0.374015 TRNA(Asp) + 0.017197 TRNA(Cys) + 0.200228 TRNA(Gln) + 0.256058 TRNA (Glu) + 1.49896 TRNA(Gly) + 0.067143 TRNA(His) + 0.087361 TRNA(Ile) + 0.206491 TRNA(Leu) + 0.311404 TRNA(Lys) + 0.104726 TRNA(Met) + 0.13874 TRNA(Phe) + 0.256971 TRNA(Pro) + 0.317225 TRNA(Ser) + 0.349831 TRNA(Thr) + 0.087887 TRNA(Trp) + 0.040246 TRNA(Tyr) + 0.284577 TRNA(Val) | cytosol | - | - | -
GLUTRS_2: Glutamyl tRNA synthetase | ATP C10H12N5O13P3 + L-Glutamate + TRNA (Glu) => AMP C10H12N5O7P + L-Glutamyl-tRNA(Glu) + H+ + Diphosphate | cytosol | - | - | -
GLYTRS_1: Glycyl tRNA synthetase | ATP C10H12N5O13P3 + Glycine + TRNA(Gly) => AMP C10H12N5O7P + Glycyl-tRNA(Gly) + H+ + Diphosphate | cytosol | - | - | -
HISTRS_1: Histidyl tRNA synthetase | ATP C10H12N5O13P3 + L-Histidine + TRNA(His) => AMP C10H12N5O7P + H+ + L-Histidyl-tRNA(His) + Diphosphate | cytosol | - | - | -
LYSTRS_1: Lysyl tRNA synthetase | ATP C10H12N5O13P3 + L-Lysine + TRNA(Lys) => AMP C10H12N5O7P + H+ + L-Lysine-tRNA (Lys) + Diphosphate | cytosol | - | - | -
LPGS_LLA: Lysylphosphatidyl glycerol synthetase | L-Lysine-tRNA (Lys) + 0.01 Phospatidylglycerol Lactis specific => 0.01 1 lysyl phosphatidyl glycerol lactis specific + TRNA(Lys) | cytosol | - | - | -
METTRS_1: Methionyl tRNA synthetase | ATP C10H12N5O13P3 + L-Methionine + TRNA(Met) => AMP C10H12N5O7P + H+ + L-Methionyl-tRNA (Met) + Diphosphate | cytosol | - | - | -
PHETRS_1: Phenylalanyl tRNA synthetase | ATP C10H12N5O13P3 + L-Phenylalanine + TRNA(Phe) => AMP C10H12N5O7P + H+ + L-Phenylalanyl-tRNA(Phe) + Diphosphate | cytosol | - | - | -
PROTRS_1: Prolyl tRNA synthetase | ATP C10H12N5O13P3 + L-Proline + TRNA(Pro) => AMP C10H12N5O7P + H+ + Diphosphate + L-Prolyl-tRNA(Pro) | cytosol | - | - | -
SERTRS_1: Seryl tRNA synthetase | ATP C10H12N5O13P3 + L-Serine + TRNA(Ser) => AMP C10H12N5O7P + H+ + Diphosphate + L-Seryl-tRNA(Ser) | cytosol | - | - | -
igg_lc_1: Igg lc | 12 L-Alanine [cytosol] + 6 L-Arginine [cytosol] + 5 L-Asparagine [cytosol] + 9 L-Aspartate [cytosol] + 214 ATP C10H12N5O13P3 [cytosol] + 5 L-Cysteine [cytosol] + 13 L-Glutamine [cytosol] + 10 L-Glutamate [cytosol] + 15 Glycine [cytosol] + 424 GTP C10H12N5O14P3 [cytosol] + 425 H2O [cytosol] + 4 L-Histidine [cytosol] + 8 L-Isoleucine [cytosol] + 22 L-Leucine [cytosol] + 16 L-Lysine [cytosol] + 2 L-Methionine [cytosol] + 13 L-Phenylalanine [cytosol] + 11 L-Proline [cytosol] + 37 L-Serine [cytosol] + 21 L-Threonine [cytosol] + 3 L-Tryptophan [cytosol] + 10 L-Tyrosine [cytosol] + 15 L-Valine [cytosol] => ADP C10H12N5O10P2 [cytosol] + 213 AMP C10H12N5O7P [cytosol] + 424 GDP C10H12N5O11P2 [cytosol] + 425 H+ [cytosol] + Igg lc [endoplasmic reticulum] + 425 Phosphate [cytosol] + 213 Diphosphate [cytosol] | several | - | - | -
PROTEIN | 0.488 L-Alanine + 0.281 L-Arginine + 0.229 L-Asparagine + 0.229 L-Aspartate + 40 ATP C10H12N5O13P3 + 0.087 L-Cysteine + 0.25 L-Glutamine + 0.25 L-Glutamate + 0.582 Glycine + 0.09 L-Histidine + 0.276 L-Isoleucine + 0.428 L-Leucine + 0.326 L-Lysine + 0.146 L-Methionine + 0.176 L-Phenylalanine + 0.21 L-Proline + 0.205 L-Serine + 0.241 L-Threonine + 0.054 L-Tryptophan + 0.131 L-Tyrosine + 0.402 L-Valine => 40 ADP C10H12N5O10P2 + 40 Phosphate + protein | cytosol | - | - | -
RE0937E: RE0937 | Neocasomorphin + H2O => Neocasomorphin (1-5) + L-Isoleucine | extracellular space | - | - | -
RE0938E: RE0938 | Apelin-13 + H2O => Apelin (1-12) + L-Phenylalanine | extracellular space | - | - | -
RE1317C: RE1317 | L-Iditol; (2R,3S,4S,5R)-Hexane-1,2,3,4,5,6-hexol + NAD+ => H+ + NADH + L Sorbose C6H12O6 | cytosol | - | - | -
IDTDH: L-IDITOL-2-DEHYDROGENASE-RXN | H+ + NADH + L Sorbose C6H12O6 => L-iditol + NAD+ | cytosol | - | - | -
RE1860E: 2',3'-Cyclic-Nucleotide 3'-Phosphodiesterase | 2',3'-Cyclic UMP + H2O => 3 UMP C9H11N2O9P + H+ | extracellular space | 3.1.4.16 | - | -
RE2127C: Catechol O-Methyltransferase | S-Adenosyl-L-methionine + N-Benzoylglycine => O-methylhippurate + S-Adenosyl-L-homocysteine + H+ | cytosol | - | - | -
RE2155R: RE2155 | Allopregnanolone + H+ + NADH + O2 => 21-hydroxyallopregnanolone + H2O + NAD+ | endoplasmic reticulum | - | - | -
RE2221C: RE2221 | 8-dehydrocholesterol; 3beta-Cholesta-5,8-dien-3-ol + H+ + NADH + O2 => 27alpha-hydroxy-8-dehydrocholesterol + H2O + NAD+ | cytosol | - | - | -
RE2270C: RE2270 | Kinetensin; Ile-Ala-Arg-Arg-His-Pro-Tyr-Phe-Leu + H2O => Kinetensin 1-8 + L-Leucine | cytosol | - | - | -
RE2272L: RE2272 | Neuromedin B; Gly-Asn-Leu + H2O => Neuromedin B (1-3) + Neuromedin B (4-10) | compartment l | - | - | -
RE2273E: Carboxypeptidase A | Neuromedin N + H2O => Neuromedin N (1-4) + L-Leucine | extracellular space | - | - | -
RE2404R: RE2404 | 3'-carboxy-alpha-chromanol + UDP-D-glucuronate => Alpha-CEHC-glucuronide + UDP C9H11N2O12P2 | endoplasmic reticulum | - | - | -
RE2526C: NADPH:Quinone Reductase | Dopaminochrome + H+ + NADPH => Leukoaminochrome + NADP+ | cytosol | - | - | -
RE2541L: RE2541 | Gama-CEHC-glucuronide + H2O => Gama-carboxyethyl-hydroxychroman + D-Glucuronate + H+ | compartment l | - | - | -
RE2848C: RE2848 | 3 Cervonic acid, C22:6 n-3 + 5 H+ + 5 Superoxide anion => 3 11-peroxy-docosahexaenoate + 4 H2O | cytosol | - | - | -
RE2851C: RE2851 | 3 Cervonic acid, C22:6 n-3 + 5 H+ + 5 Superoxide anion => 3 17-peroxy-docosahexaenoate + 4 H2O | cytosol | - | - | -
RE2856C: RE2856 | 5 Cervonic acid, C22:6 n-3 + 7 O2 => 4 11-peroxy-docosahexaenoate + 4-hydroperoxy-H4-neuroprostane + 2 H2O | cytosol | - | - | -
RE2864C: RE2864 | 4-hydroperoxy-H4-neuroprostane + 2 H+ => 4-hydroxy-D4-neuroprostane + H2O | cytosol | - | - | -
RE2865C: RE2865 | 4-hydroperoxy-H4-neuroprostane + 2 H+ => 4-hydroxy-E4-neuroprostane + H2O | cytosol | - | - | -
RE2857C: RE2857 | 5 Cervonic acid, C22:6 n-3 + 7 O2 => 4 11-peroxy-docosahexaenoate + 7-hydroperoxy-H4-neuroprostane + 2 H2O | cytosol | - | - | -
RE2866C: RE2866 | 7-hydroperoxy-H4-neuroprostane + L-Ascorbate => 7-hydroxy-E4-neuroprostane + Dehydroascorbate + H2O | cytosol | - | - | -
RE2867C: RE2867 | 7-hydroperoxy-H4-neuroprostane + L-Ascorbate => 7-hydroxy-D4-neuroprostane + Dehydroascorbate + H2O | cytosol | - | - | -
RE2858C: RE2858 | 5 Cervonic acid, C22:6 n-3 + 7 O2 => 4 14-peroxy-docosahexaenoate + 10-hydroperoxy-H4-neuroprostane + 2 H2O | cytosol | - | - | -
RE2870C: RE2870 | 10-hydroperoxy-H4-neuroprostane + L-Ascorbate => 10-hydroxy-E4-neuroprostane + Dehydroascorbate + H2O | cytosol | - | - | -
RE2871C: RE2871 | 10-hydroperoxy-H4-neuroprostane + L-Ascorbate => 10-hydroxy-D4-neuroprostane + Dehydroascorbate + H2O | cytosol | - | - | -
RE2861C: RE2861 | 5 Cervonic acid, C22:6 n-3 + 7 O2 => 4 17-peroxy-docosahexaenoate + 13-hydroperoxy-H4-neuroprostane + 2 H2O | cytosol | - | - | -
RE2874C: RE2874 | 13-hydroperoxy-H4-neuroprostane + L-Ascorbate => 13-hydroxy-E4-neuroprostane + Dehydroascorbate + H2O | cytosol | - | - | -
RE2875C: RE2875 | 13-hydroperoxy-H4-neuroprostane + 2 H+ => 13-hydroxy-D4-neuroprostane + H2O | cytosol | - | - | -
RE2872C: RE2872 | 14-hydroperoxy-H4-neuroprostane + L-Ascorbate => 14-hydroxy-E4-neuroprostane + Dehydroascorbate + H2O | cytosol | - | - | -
RE2873C: RE2873 | 14-hydroperoxy-H4-neuroprostane + L-Ascorbate => 14-hydroxy-D4-neuroprostane + Dehydroascorbate + H2O | cytosol | - | - | -
RE3381L: RE3381 | Alpha-CEHC-glucuronide + H2O => 3'-carboxy-alpha-chromanol + D-Glucuronate + H+ | compartment l | - | - | -
r0016: Fe(II):oxygen oxidoreductase Porphyrin and chlorophyll metabolism EC:1.16.3.1 | 4 Fe2+ + 4 H+ + O2 => 4 Iron (Fe3+) + 2 H2O | extracellular space | 1.16.3.1 | - | -
r0267: CMP-N-acetylneuraminate,ferrocytochrome-b5:oxygen oxidoreductase (N-acetyl-hydroxylating) Aminosugars metabolism EC:1.14.18.2 | CMP-N-acetylneuraminate + H+ + NADH + O2 => (2R,4S,5R,6R)-2-[({[(2R,3S,4R,5R)-5-(4-amino-2-oxo-1,2-dihydropyrimidin-1-yl)-3,4-dihydroxyoxolan-2-yl]methoxy}phosphinato)oxy]-4-hydroxy-5-(2-hydroxyacetamido)-6-[(1R,2R)-1,2,3-trihydroxypropyl]oxane-2-carboxylate + H2O + NAD+ | cytosol | - | - | -
r0318: Propanoate:CoA ligase (AMP-forming) Propanoate metabolism EC:6.2.1.1 EC:6.2.1.17 | ATP C10H12N5O13P3 + H+ + Propionate (n-C3:0) => Propinol adenylate + Diphosphate | cytosol | - | - | -
r0220: Propinol adenylate:CoA ligase (AMP-forming) Propanoate metabolism EC:6.2.1.17 EC:6.2.1.1 | Propinol adenylate + CoA => AMP C10H12N5O7P + 2 H+ + Propanoyl-CoA | cytosol | - | - | -
r0220_1: Propinol Adenylate:Coa Ligase (AMP-Forming) Ec:6.2.1.17 Ec:6.2.1.1 | Propinol adenylate + CoA => AMP C10H12N5O7P + H+ + Propanoyl-CoA | cytosol | - | - | -
r0380: Lactose 6-phosphate galactohydrolase Galactose metabolism EC:3.2.1.23 | Lactose-6P + H2O => Lactose C12H22O11 + Phosphate | extracellular space | - | - | -
r0390: Isomaltose 6-alpha-D-glucanohydrolase Starch and sucrose metabolism EC:3.2.1.10 | Isomaltose + H2O => 2 D-Glucose | extracellular space | 3.2.1.10 | - | -
r0408: ATP:Sedoheptulose 7-phosphate 1-phosphotransferase EC:2.7.1.11 | ATP C10H12N5O13P3 + Sedoheptulose 7-phosphate => Sedoheptulose 1,7-bisphosphate(4-) + ADP C10H12N5O10P2 + H+ | cytosol | - | - | -
r0407: Sedoheptulose 1,7-bisphosphate D-glyceraldehyde-3-phosphate-lyase Carbon fixation EC:4.1.2.13 | Sedoheptulose 1,7-bisphosphate(4-) => Dihydroxyacetone phosphate + D-Erythrose 4-phosphate | cytosol | - | - | -
E4POR1: D-erythrose 4-phosphate oxidoreductase (NAD) | D-Erythrose 4-phosphate + H2O + NAD+ => 4-Phospho-D-erythronate + 2 H+ + NADH | cytosol | - | - | -
4PEOR: 4-phospho-D-erythronate 2-oxidoreductase (NAD) | 4-Phospho-D-erythronate + NAD+ => 2-Oxo-3-hydroxy-4-phosphobutanoate + H+ + NADH | cytosol | - | - | -
r0423: Isocitrate:NADP+ oxidoreductase (decarboxylating) Citrate cycle (TCA cycle) EC:1.1.1.42 | Isocitrate + NADP+ => Oxalatosuccinate(3-) + H+ + NADPH | mitochondrion | 1.1.1.42 | - | -
r0083: Oxalosuccinate:NADP+ oxidoreductase (decarboxylating) Citrate cycle (TCA cycle) EC:1.1.1.42 | Oxalatosuccinate(3-) + H+ => 2-Oxoglutarate + CO2 | mitochondrion | 1.1.1.42 | - | -
r0163: 2-oxoglutarate dehydrogenase E1 component Citrate cycle (TCA cycle) EC:1.2.4.2 | 2-Oxoglutarate + H+ + Thiamine diphosphate => 3-Carboxy-1-hydroxypropyl-ThPP + CO2 | mitochondrion | 1.2.4.2 | - | -
r0620: 2-oxoglutarate dehydrogenase E1 component Citrate cycle (TCA cycle) EC:1.2.4.2 | 3-Carboxy-1-hydroxypropyl-ThPP + Lipoamide C8H15NOS2 => S-Succinyldihydrolipoamide + Thiamine diphosphate | mitochondrion | 1.2.4.2 | - | -
r0384: 2-oxoglutarate:[dihydrolipoyllysine-residue succinyltransferase]-lipoyllysine 2-oxidoreductase (decarboxylating, acceptor-succinylating) EC:1.2.4.2 | 2-Oxoglutarate + H+ + Lipoamide C8H15NOS2 => S-Succinyldihydrolipoamide + CO2 | mitochondrion | 1.2.4.2 | - | -
r0424: Isocitrate:NADP+ oxidoreductase (decarboxylating) Citrate cycle (TCA cycle) EC:1.1.1.42 | Isocitrate + NADP+ => Oxalatosuccinate(3-) + H+ + NADPH | peroxisome | 1.1.1.42 | - | -
r0084: Oxalosuccinate:NADP+ oxidoreductase (decarboxylating) Citrate cycle (TCA cycle) EC:1.1.1.42 | Oxalatosuccinate(3-) + H+ => 2-Oxoglutarate + CO2 | peroxisome | 1.1.1.42 | - | -
r0425: EC:1.1.1.42 | Isocitrate + NAD+ => Oxalatosuccinate(3-) + H+ + NADH | mitochondrion | - | - | -
r0451: 2-Oxoadipate:lipoamde 2-oxidoreductase(decarboxylating and acceptor-succinylating) Lysine degradation EC:1.2.4.2 | 2 Oxoadipate C6H6O5 + H+ + Lipoamide C8H15NOS2 => S-Glutaryldihydrolipoamide + CO2 | mitochondrion | 1.2.4.2 | - | -
r0557: Glutaryl-CoA:dihydrolipoamide S-succinyltransferase Lysine degradation EC:2.3.1.61 | S-Glutaryldihydrolipoamide + CoA => Dihydrolipoamide C8H17NOS2 + Glutaryl-CoA mitochondria | mitochondrion | 2.3.1.61 | - | -
r0556: Succinyl-CoA:enzyme N6-(dihydrolipoyl)lysine S-succinyltransferase Citrate cycle (TCA cycle) EC:2.3.1.61 | Dihydrolipoamide C8H17NOS2 + Succinyl-CoA => S-Succinyldihydrolipoamide + CoA | mitochondrion | 2.3.1.61 | - | -
r0548: Aldehyde:NADP+ oxidoreductase Phenylalanine metabolism EC:1.2.1.5 | H2O + NADP+ + Phenylacetaldehyde => 2 H+ + NADPH + Phenylacetic acid | mitochondrion | 1.2.1.19, 1.2.1.5 | - | -
r0558: Gentisate aldehyde:NAD+ oxidoreductase Tyrosine metabolism EC:1.2.1.29 | Gentisate aldehyde + H2O + NAD+ => 2,5-dihydroxybenzoate + 2 H+ + NADH | cytosol | 1.2.1.29, 1.2.3.1 | - | -
r0559: Aldehyde oxidase Tyrosine metabolism EC:1.2.3.1 | Gentisate aldehyde + H2O + O2 => 2,5-dihydroxybenzoate + Hydrogen peroxide + H+ | cytosol | 1.2.1.29, 1.2.3.1 | - | -
r0648: (5-Glutamyl)-peptide:amino-acid 5-glutamyltransferase Cyanoamino acid metabolism EC:2.3.2.2 | L-3-Cyanoalanine + L-Glutamate + H+ => Gamma-Glutamyl-beta-cyanoalanine + H2O | extracellular space | 2.3.2.2 | - | -
r0707: 2-Amino-4-hydroxy-6-(erythro-1,2,3-trihydroxypropyl) dihydropteridine triphosphate phosphohydrolase (alkaline optimum) Folate biosynthesis EC:3.1.3.1 | 2-Amino-4-hydroxy-6-(erythro-1,2,3-trihydroxypropyl)dihydropteridine triphosphate + 3 H2O => Dihydroneopterin + 2 H+ + 3 Phosphate | extracellular space | 3.1.3.1 | - | -
r0716: (S)-3-Hydroxyhexadecanoyl-CoA hydro-lyase Fatty acid elongation in mitochondria / Fatty acid metabolism EC:4.2.1.17 | H2O + Trans-Hexadec-2-enoyl-CoA => 3-hydroxyhexadecanoylcoa | mitochondrion | - | - | -
r0752: 3,4-Dihydroxymandelaldehyde:NAD+ oxidoreductase Tyrosine metabolism EC:1.2.1.5 | 3,4-Dihydroxymandelaldehyde + H2O + NAD+ => 3,4-Dihydroxymandelate + 2 H+ + NADH | mitochondrion | 1.2.1.5 | - | -
r0753: 3,4-Dihydroxymandelaldehyde:NADP+ oxidoreductase Tyrosine metabolism EC:1.2.1.5 | 3,4-Dihydroxymandelaldehyde + H2O + NADP+ => 3,4-Dihydroxymandelate + 2 H+ + NADPH | mitochondrion | 1.2.1.5 | - | -
r0775: Formamidopyrimidine nucleoside triphosphate 7,8-8,9-dihydrolase Folate biosynthesis EC:3.5.4.16 | Formamidopyrimidine nucleoside triphosphate + H2O => 2,5-Diaminopyrimidine nucleoside triphosphate + Formate + 5 H+ | cytosol | 3.5.4.16 | - | -
r0795: Spontaneous reaction | Hydroxidodioxidosulfidosulfate(1-) + H2O => Hydrosulfide + 2 H+ + Sulfate | cytosol | - | - | -
r1109: Citrate oxaloacetate-lyase ((pro-3S)-CH2COO- -->acetate) Citrate cycle (TCA cycle) EC:4.1.3.6 | Citrate => Acetate + Oxaloacetate | mitochondrion | 4.1.3.6 | - | -
OAADCm: Oxaloacetate decarboxylase | H+ + Oxaloacetate => CO2 + Pyruvate | mitochondrion | - | - | -
r0383: Pyruvate:[dihydrolipoyllysine-residue acetyltransferase]-lipoyllysine 2-oxidoreductase (decarboxylating, acceptor-acetylating) EC:1.2.4.1 | H+ + Lipoamide C8H15NOS2 + Pyruvate => S-Acetyldihydrolipoamide + CO2 | mitochondrion | 1.2.4.1 | - | -
r0555: Acetyl-CoA:enzyme N6-(dihydrolipoyl)lysine S-acetyltransferase Glycolysis / Gluconeogenesis / Alanine and aspartate metabolism / Pyruvate metabolism EC:2.3.1.12 | S-Acetyldihydrolipoamide + CoA => Acetyl-CoA + Dihydrolipoamide C8H17NOS2 | mitochondrion | 2.3.1.12, 2.3.1.168 | - | -
r1173: EC:3.1.1.13 | Cholesterol-ester-palm + H2O => Chsterol c + H+ + Hexadecanoate (n-C16:0) | compartment l | - | - | -
r1184: EC:3.1.1.13 | Cholesterol-ester-arach + H2O => Arachidonic acid + Chsterol c + H+ | compartment l | - | - | -
r1320: Virtual reaction/potential definition | ATP C10H12N5O13P3 + H2O => ATP-energy + ADP C10H12N5O10P2 + Phosphate | mitochondrion | - | - | -
r1321: Virtual reaction/potential definition | NADH => NADH-redox-potential + NAD+ | endoplasmic reticulum | - | - | -
r1322: Virtual reaction/potential definition | NADH => NADH-redox-potential + NAD+ | cytosol | - | - | -
r1326: Virtual reaction/potential definition | NADPH => NADPH-redox-potential + NADP+ | cytosol | - | - | -
r1328: Virtual reaction/potential definition | NADPH => NADPH-redox-potential + NADP+ | peroxisome | - | - | -
r1391: Amylo-1,6-glucosidase, 4-alpha-glucanotransferase EC:2.4.1.25 | Phosphorylase-limit dextrin (glycogenin-1,6{4[1,4-Glc], 4[1,4-Glc]}) => Glycogenin-G7G1 | cytosol | - | - | -
r1392: Amylo-1,6-glucosidase, 4-alpha-glucanotransferase EC:3.2.1.33 | Glycogenin-G7G1 + H2O => D-Glucose + Glycogen, structure 3 (glycogenin-7[1,4-Glc]) | cytosol | - | - | -
GLCD | D-Glucose + NADP+ => D-Gluconate + NADPH | cytosol | - | - | -
AALDH: Aryl alcohol dehydrogenase | H+ + NADH + Phenylacetaldehyde => NAD+ + Phenylethyl alcohol | cytosol | - | - | -
ACPSc: Acyl carrier protein phosphodiesterase | Acyl carrier protein + H2O => Apoprotein + H+ + Pantetheine 4'-phosphate | cytosol | - | - | -
ACPS2: Acyl carrier protein synthase | Apoprotein + CoA => Acyl carrier Protein + H+ + Adenosine 3',5'-bisphosphate | cytosol | - | - | -
MACPMT: Malonyl CoAacyl carrier protein S malonyltransferase | Acyl carrier Protein + Malonyl CoA C24H33N7O19P3S => CoA + Malonyl acyl carrier protein | cytosol | - | - | -
kaasIII: Beta ketoacyl ACP synthase III | Acetyl-CoA + H+ + Malonyl acyl carrier protein => Acetoacetyl acyl carrier protein + CO2 + CoA | cytosol | - | - | -
HBUR1: 3R 3 Hydroxybutanoyl acyl carrier proteinNADP oxidoreductase | Acetoacetyl acyl carrier protein + H+ + NADPH => 3R 3 Hydroxybutanoyl acyl carrier protein + NADP+ | cytosol | - | - | -
HBUHL1: 3R 3 Hydroxybutanoyl acyl carrier protein hydro lyase | 3R 3 Hydroxybutanoyl acyl carrier protein => But 2 enoyl acyl carrier protein + H2O | cytosol | - | - | -
BTMAT1: Butyryl acyl carrier proteinmalonyl CoA C acyltransferase | But 2 enoyl acyl carrier protein + H+ + NADH => Butyryl acyl carrier protein + NAD+ | cytosol | - | - | -
MCMAT2: Butyryl acyl carrier proteinmalonyl acyl carrier proteinC acyltransferase decarboxylating | Butyryl acyl carrier protein + H+ + Malonyl acyl carrier protein => 3 Oxohexanoyl acyl carrier protein + Acyl carrier Protein + CO2 | cytosol | - | - | -
HHYR2: 3R 3 Hydroxyhexanoyl acyl carrier proteinNADP oxidoreductase | 3 Oxohexanoyl acyl carrier protein + H+ + NADPH => 3 Hydroxyhexanoyl acp + NADP+ | cytosol | - | - | -
HHYHL2: 3R 3 Hydroxybutanoyl acyl carrier protein hydro lyase | 3 Hydroxyhexanoyl acp => Trans Hex 2 enoyl acp + H2O | cytosol | - | - | -
HEMAT2: Hexanoyl acyl carrier proteinmalonyl CoA C acyltransferase | Trans Hex 2 enoyl acp + H+ + NADH => Hexanoyl acyl carrier protein + NAD+ | cytosol | - | - | -
LIPIDS | 0.157 Beta hydroxy dodecanoic acid + 0.058 Decanoyl acyl carrier protein + 0.185 Dodecanoyl-[acp] + 0.067 Heptadecanoyl-ACP + 0.06 Heptadecenoyl-ACP + 1.082 Hexanoyl acyl carrier protein + 0.74 Hexadecenoyl-ACP + 0.032 Octanoyl acyl carrier protein + 1.443 Octadecenoyl-ACP + 0.012 Pentadecanoyl-ACP + 0.013 Tetradecanoyl-ACP => 3.692 Acyl carrier protein + Lipids c | cytosol | - | - | -